Model Exported from COBRA Toolbox (emilpaulitz/PCM): THF biosynthesis
Organism: an organism or community that the file does not name
6 reactions and 6 genes.

1. Tr_THF
   5,6,7,8-Tetrahydrofolate [cytosol] + THF biosynthesis ex-/import constraint [chloroplast] <-> 5,6,7,8-Tetrahydrofolate [chloroplast]
   Note: 10.1111/j.1399-3054.2006.00587.x

2. Folylpolyglutamate synthase, second glutamate, EC 6.3.2.17
   Adenosine 5-triphosphate + Glutamate + 2 H+, proton + 5,6,7,8-Tetrahydrofolate <-> Adenosine 5-diphosphate + Orthophosphate + THF-L-glutamate; Tetrahydropteroyldiglutamate;  (chloroplast)
   KEGG R00942; MetaNetX MNXR143412

3. Folylpolyglutamate synthase, third glutamate, EC 6.3.2.17
   Adenosine 5-triphosphate + Glutamate + THF-L-glutamate; Tetrahydropteroyldiglutamate; <-> Adenosine 5-diphosphate + Orthophosphate + Tetrahydropteroyltri-L-glutamate  (chloroplast)
   KEGG R04241

4. chorismate:L-glutamine aminotransferase; 2.6.1.85
   Glutamine + H+, proton + Chorismate -> Glutamate + 4-Amino-4-deoxychorismate  (chloroplast)
   Genes: ATTaz_0_2G28120
   Rhea 11672, 11673; KEGG R01716; MetaNetX MNXR95440

5. 4-amino-4-deoxychorismate pyruvate-lyase; 4.1.3.38
   4-Amino-4-deoxychorismate -> Pyruvate + H+, proton + 4-Aminobenzoate; p-ABA  (chloroplast)
   Genes: (ATTaz_0_1G32570 and ATTaz_0_2G28860 and ATTaz_0_3G51340) or (ATTaz_0_2G28860 and ATTaz_0_3G51340 and ATTaz_0_5G56390) or (ATTaz_0_1G32570 and ATTaz_0_2G28860 and At5g05730) or (ATTaz_0_2G28860 and ATTaz_0_5G56390 and At5g05730)
   Rhea 16201, 16202; KEGG R05553; MetaNetX MNXR95436

6. p-ABA transporter, precursor for THF production
   4-Aminobenzoate; p-ABA [chloroplast] -> 4-Aminobenzoate; p-ABA [cytosol] + THF biosynthesis ex-/import constraint [chloroplast]
   Note: 10.1111/j.1399-3054.2006.00587.x